One subsystem of 2702.528 (emmamglass/bacterialvaginosis_interactions), a genome-scale metabolic model of Gardnerella vaginalis: 7 reactions and 8 genes.
The model file names no subsystems; reactions are grouped by the subsystem or pathway that their identifiers have in BiGG, VMH, KEGG or MetaCyc, so a group may be only a fragment of its pathway.
Gene identifiers with a prefix, such as lmu:LBLM1_00055, appear to be sequence matches in KEGG and can belong to other species.

1. Udp-N-Acetylmuramoyl-L-Alanyl-D-Glutamate:L-Lysine Gamma-Ligase (Adp-Forming), EC 6.3.2.7
   L-Lysine + ATP + UDP-N-acetylmuramoyl-L-alanyl-D-glutamate -> UDP-N-acetylmuramoyl-L-alanyl-D-glutamyl-L-lysine + ADP + Phosphate + H+  (cytosol)
   Genes: lmu:LBLM1_00055

2. Udp-N-Acetylmuramoyl-L-Alanyl-D-Glutamyl-L-Lysine:Alanyl-D-Alanine Ligase (Adp-Forming), EC 6.3.2.10
   ATP + Ala-Ala + UDP-N-acetylmuramoyl-L-alanyl-D-glutamyl-L-lysine <-> UDP-N-acetylmuramoyl-L-alanyl-D-glutamyl-L-lysyl-D-alanyl-D-alanine + ADP + Phosphate + H+  (cytosol)
   Genes: kim:G3T16_04170 or lre:Lreu_0243

3. Undecaprenyl-diphosphate phosphohydrolase, EC 3.6.1.27
   Bactoprenyl diphosphate + H2O -> Phosphate + 2 H+ + Undecaprenylphosphate  (cytosol)
   Genes: hpyk:HPAKL86_02790 or ehr:EHR_05890

4. Udpmurac(Oyl-L-Ala-D-Gamma-Glu-L-Lys-D-Ala-D-Ala):Undecaprenyl-Phosphate Phospho-N-Acetylmuramoyl-Pentapeptide-Transferase, EC 2.7.8.13
   Undecaprenylphosphate + UDPMurAc(oyl-L-Ala-D-gamma-Glu-L-Lys-D-Ala-D-Ala) <-> UMP + MurAc(oyl-L-Ala-D-gamma-Glu-L-Lys-D-Ala-D-Ala)-diphospho- undecaprenol  (cytosol)
   Genes: lrt:LRI_1322

5. Udp-N-Acetylmuramoyl-L-Alanyl-Gamma-D-Glutamyl-Meso-2,6-Diaminopimeloyl-D-Alanyl-D-Alanine:Undecaprenyl-Phosphate Phospho-N-Acetylmuramoyl-Pentapeptide-Transferase, EC 2.7.8.13
   UDP-N-acetylmuramoyl-L-alanyl-D-glutamyl-6-carboxy-L-lysyl-D-alanyl- D-alanine + Undecaprenylphosphate <-> UMP + Undecaprenyl-diphospho-N-acetylmuramoyl-L-alanyl-D-glutamyl-meso-2-6-diaminopimeloyl-D-alanyl-D-alanine  (cytosol)
   Genes: lrt:LRI_1322

6. Udp-N-Acetyl-D-Glucosamine:Undecaprenyl-Diphospho-N-Acetylmuramoyl-L-Alanyl-Gamma-D-Glutamyl-Meso-2,6-Diaminopimeloyl-D-Alanyl-D-Alanine 4-Beta-N-Acetylglucosaminlytransferase, EC 2.4.1.227
   Undecaprenyl-diphospho-N-acetylmuramoyl-L-alanyl-D-glutamyl-meso-2-6-diaminopimeloyl-D-alanyl-D-alanine + UDP-N-acetylglucosamine <-> Undecaprenyl-diphospho-N-acetylmuramoyl--N-acetylglucosamine-L-ala-D-glu-meso-2-6-diaminopimeloyl-D-ala-D-ala + UDP  (cytosol)
   Genes: lor:AYI71_03510 or lxy:O159_16300

7. Udp-N-Acetyl-D-Glucosamine:N-Acetyl-Alpha-D-Muramyl(Oyl-L-Ala-Gamma-D-Glu-L-Lys-D-Ala-D-Ala)-Diphosphoundecaprenol 4-Beta-N-Acetylglucosaminlytransferase, EC 2.4.1.227
   MurAc(oyl-L-Ala-D-gamma-Glu-L-Lys-D-Ala-D-Ala)-diphospho- undecaprenol + UDP-N-acetylglucosamine <-> Undecaprenyl-diphospho-N-acetylmuramoyl-(N-acetylglucosamine)-L-alanyl-gamma-D-glutamyl-L-lysyl-D-alanyl-D-alanine + UDP  (cytosol)
   Genes: lor:AYI71_03510 or lxy:O159_16300

Subsystem: Peptidoglycan biosynthesis